One subsystem of 338188.169 (emmamglass/ProbioticsAndWomensHealth), a genome-scale metabolic model of Bacteroides finegoldii: 8 reactions and 12 genes.
The model file names no subsystems; reactions are grouped by the subsystem or pathway that their identifiers have in BiGG, VMH, KEGG or MetaCyc, so a group may be only a fragment of its pathway.
The model names genes by KEGG entries, such as bth:BT_2071. These are probably homologs, not this organism's own genes.

- NADP + Isocitrate -> NADPH + CO2 + 2-Oxoglutarate in the cytosol. Isocitrate Dehydrogenase (Nadp+) (EC 1.1.1.42), encoded by bth:BT_2071.
- R-S-Glutathione + H2O <-> R-S-Cysteinylglycine + L-Glutamate in the cytosol. (5-Glutamyl)-peptide:amino-acid 5-glutamyltransferase (EC 2.3.2.2), encoded by hpaz:K756_11830.
- H2O + GSH <-> L-Glutamate + Cys-Gly in the cytosol. Glutathione Gamma-Glutamylaminopeptidase (EC 2.3.2.2, 3.4.19.13), encoded by hpaz:K756_11830.
- Cys-Gly + H2O <-> Glycine + L-Cysteine in the cytosol. L-cysteinylglycine dipeptidase (EC 3.4.11.1, 3.4.11.2, 3.4.11.23), encoded by bcac:CGC64_06875 or tid:Thein_1728 or cha:CHAB381_0810 or bxy:BXY_46310 or asx:CDL62_03600 or selt:BCS37_04265.
- R-S-Cysteinylglycine + H2O <-> R-S-Alanine + Glycine in the cytosol. Cytosol Aminopeptidase (EC 3.4.11.1, 3.4.11.2, 3.4.11.23), encoded by bcac:CGC64_06875 or tid:Thein_1728 or cha:CHAB381_0810 or bxy:BXY_46310 or asx:CDL62_03600 or selt:BCS37_04265.
- L-Amino acid + GSH <-> (5-L-Glutamyl)-L-amino acid + Cys-Gly in the cytosol. Glutathione:L-Amino-Acid 5-Glutamyltransferase (EC 2.3.2.2), encoded by hpaz:K756_11830.
- H2O2 + 2 GSH -> 2 H2O + Oxidized glutathione in the cytosol. GLUTATHIONE PEROXIDASE 6 (EC 1.11.1.9), encoded by sdj:NCTC13534_04326 or hdn:Hden_1961 or apm:HIMB5_00006620.
- NADPH + H+ + Oxidized glutathione <-> NADP + 2 GSH in the cytosol. Glutathione Reductase (Nadph) (EC 1.6.4.2, 1.8.1.7), encoded by llm:llmg_2331.

Subsystem: Glutathione metabolism